CoA synthesis in Bacillus cereus ATCC 10987
Subsystem of AGORA2 Bacillus cereus ATCC 10987, a genome-scale metabolic model of Bacillus cereus ATCC 10987, version 2.01. It holds 12 reactions and 15 genes.

reaction | equation | compartment | EC | gene rule | PMID
ACPS1: acyl-carrier protein synthase | apoprotein + CoA → acyl carrier protein + H+ + adenosine 3,5-bismonophosphate(4-) | cytosol | 2.7.8.7 | BCE_RS01465 | -
r0578: ATP:Pantothenate 4-Phosphotransferase | ATP + pantetheine ⇌ ADP + H+ + Pantetheine 4-phosphate | cytosol | 2.7.1.33 | 222523.6.2811_8.peg or 222523.6.61_9.peg | -
PTPAT: Phosphopantetheine Adenylyltransferase (Ec 2.7.7.3) | ATP + H+ + Pantetheine 4-phosphate → Dephospho-CoA + Diphosphate | cytosol | - | 222523.6.3801_15.peg or 222523.6.479_16.peg | -
DPCOAK: Dephospho Coenzyme A Kinase | ATP + Dephospho-CoA → ADP + CoA + H+ | cytosol | 2.7.1.24 | 222523.6.4517_12.peg | -
2DHPL: 2 dehydropantoate formaldehyde lyase 3 methyl 2 oxobutanoate forming | 2-Dehydropantoate ⇌ 3-methyl-2-oxobutanoate + formaldehyde | cytosol | - | BCE_RS01835 | -
MOHMT: 3-methyl-2-oxobutanoate hydroxymethyltransferase | 3-methyl-2-oxobutanoate + H2O + 5,10-Methylenetetrahydrofolate → 2-Dehydropantoate + 5,6,7,8-Tetrahydrofolate | cytosol | 2.1.2.11 | 222523.6.1584.peg | -
DPR: 2-dehydropantoate 2-reductase | 2-Dehydropantoate + H+ + NADPH → NADP+ + (R)-Pantoate | cytosol | 1.1.1.169 | 222523.6.1875.peg or 222523.6.3792.peg | -
PANTS: pantothenate synthase | beta-alanine + ATP + (R)-Pantoate → AMP + H+ + (R)-Pantothenate + Diphosphate | cytosol | 6.3.2.1 | 222523.6.1585.peg | -
PNTK: Pantothenate Kinase | ATP + (R)-Pantothenate → D-4-Phosphopantothenate + ADP + H+ | cytosol | 2.7.1.33 | 222523.6.2811_8.peg or 222523.6.61_9.peg | -
PPNCL3: Phosphopantothenate-Cysteine Ligase | D-4-Phosphopantothenate + ATP + L-cysteine → N-((R)-4-Phosphopantothenoyl)-L-cysteine + AMP + H+ + Diphosphate | cytosol | 6.3.2.-, 6.3.2.5 | BCE_RS14330 or BCE_RS18720 | -
PPCDC: Phosphopantothenoylcysteine Decarboxylase | N-((R)-4-Phosphopantothenoyl)-L-cysteine + H+ → CO2 + Pantetheine 4-phosphate | cytosol | 4.1.1.36 | 222523.6.3739.peg | -
r0671: (R)-4-Phosphopantothenate:L-Cysteine Ligase Ec:6.3.2.5 | D-4-Phosphopantothenate + CTP + L-cysteine → N-((R)-4-Phosphopantothenoyl)-L-cysteine + CMP + H+ + Diphosphate | cytosol | 6.3.2.5 | 222523.6.2837.peg or 222523.6.3739.peg | -

Genes: BCE_RS01835, BCE_RS01465, 222523.6.4517_12.peg, 222523.6.1875.peg, 222523.6.3792.peg, 222523.6.1584.peg, 222523.6.1585.peg, 222523.6.2811_8.peg, 222523.6.61_9.peg, 222523.6.3739.peg, BCE_RS14330, BCE_RS18720, 222523.6.3801_15.peg, 222523.6.479_16.peg, 222523.6.2837.peg